AGORA2 Escherichia coli TW07945: Tryptophan metabolism
Organism: Escherichia coli TW07945
11 reactions and 12 genes.

1. Acetyl Coenzyme A C-Acetyltransferase (ACACT1r), EC 2.3.1.9
   2 Acetyl-CoA <=> Acetoacetyl-CoA + CoA  (cytosol)
   Genes: (ECTW07945_RS10575 or ECTW07945_RS02755) or (ECTW07945_RS02755 or ECTW07945_RS10575 or ECTW07945_RS07985)

2. anthranilate synthase (ANS), EC 4.1.3.27
   chorismate + L-glutamine => anthranilate + L-glutamate + H+ + Pyruvate  (cytosol)
   Genes: 1005516.3.1791_2_5.peg or 1005516.3.1792_1.peg

3. anthranilate phosphoribosyltransferase (ANPRT), EC 2.4.2.18
   anthranilate + 5-Phospho-alpha-D-ribose 1-diphosphate => Diphosphate + N-(5-Phospho-D-ribosyl)anthranilate  (cytosol)
   Genes: 1005516.3.1791_2_5.peg

4. phosphoribosylanthranilate isomerase (PRAI), EC 5.3.1.24
   N-(5-Phospho-D-ribosyl)anthranilate <=> 1-(2-Carboxyphenylamino)-1-deoxy-D-ribulose 5-phosphate  (cytosol)
   Genes: 1005516.3.1790_9_6.peg

5. indole-3-glycerol-phosphate synthase (IGPS), EC 4.1.1.48
   1-(2-Carboxyphenylamino)-1-deoxy-D-ribulose 5-phosphate + H+ => C-(3-Indolyl)-glycerol 3-phosphate + CO2 + H2O  (cytosol)
   Genes: 1005516.3.1790_9_6.peg

6. tryptophan synthase (indoleglycerol phosphate) (TRPS1), EC 4.2.1.20
   C-(3-Indolyl)-glycerol 3-phosphate + L-serine => Glyceraldehyde 3-phosphate + H2O + L-tryptophan  (cytosol)
   Genes: 1005516.3.1788_10.peg or 1005516.3.1789_11.peg

7. (1S,2R)-1-C-(indol-3-yl)glycerol 3-phosphate (TRPS3r), EC 4.2.1.20
   C-(3-Indolyl)-glycerol 3-phosphate <=> Glyceraldehyde 3-phosphate + Indole  (cytosol)
   Genes: ECTW07945_RS16350 and ECTW07945_RS16345

8. tryptophan synthase (indole) (TRPS2), EC 4.2.1.122, 4.2.1.20
   Indole + L-serine => H2O + L-tryptophan  (cytosol)
   Genes: ECTW07945_RS16345 and ECTW07945_RS16350

9. Tryptophan 2-monooxygenase (L_TRPCOO), EC 1.13.12.3
   O2 + L-tryptophan => CO2 + H2O + Indole-3-acetamide  (cytosol)

10. Tryptophanase (L-tryptophan) irreversible (TRPAS2i)
   H2O + L-tryptophan => Indole + Ammonium + Pyruvate  (cytosol)

11. anthranilate synthase 2 (ANS2), EC 4.1.3.27
   chorismate + Ammonium => anthranilate + H2O + H+ + Pyruvate  (cytosol)
   Genes: ECTW07945_RS16335 and ECTW07945_RS16330

Genes: ECTW07945_RS10575, ECTW07945_RS02755, ECTW07945_RS07985, 1005516.3.1791_2_5.peg, 1005516.3.1792_1.peg, ECTW07945_RS16335, ECTW07945_RS16330, 1005516.3.1790_9_6.peg, 1005516.3.1788_10.peg, 1005516.3.1789_11.peg, ECTW07945_RS16345, ECTW07945_RS16350